One subsystem of iBsu1103 (SophiaSantos/DesignOptimizationMicrobialCommunities), a genome-scale metabolic model of an organism or community that the file does not name: 3 reactions.
The model file names no subsystems; reactions are grouped by the subsystem or pathway that their identifiers have in BiGG, VMH, KEGG or MetaCyc, so a group may be only a fragment of its pathway.

reaction | equation | compartment | EC | gene rule | PMID
Acetyl-CoA:acetyl-CoA C-acetyltransferase | 2 Acetyl-CoA_C23H35N7O17P3S <=> CoA_C21H33N7O16P3S + Acetoacetyl-CoA_C25H37N7O18P3S | cytosol | 2.3.1.9 | - | -
(S)-3-Hydroxybutanoyl-CoA:NAD+ oxidoreductase | NAD+_C21H26N7O14P2 + (S)-3-Hydroxybutanoyl-CoA_C25H39N7O18P3S <=> H+ + NADH_C21H27N7O14P2 + Acetoacetyl-CoA_C25H37N7O18P3S | cytosol | 1.1.1.211, 1.1.1.35 | - | -
(S)-3-Hydroxybutanoyl-CoA hydro-lyase | (S)-3-Hydroxybutanoyl-CoA_C25H39N7O18P3S <=> H2O_H2O + Crotonoyl-CoA_C25H37N7O17P3S | cytosol | 4.2.1.-, 4.2.1.17, 4.2.1.55 | - | -

Subsystem: Fatty Acid Degradation